Prevotella_corporis_DSM_18810 (opencobra/cobratoolbox): Biotin metabolism
Organism: Prevotella corporis DSM 18810 = JCM 8529
3 reactions and 2 genes.

1. 8-amino-7-oxononanoate synthase, EC 2.3.1.47
   proton + L-alanine + Pimeloyl-CoA ⇌ Coenzyme A + carbon dioxide + 8-Amino-7-oxononanoate  (cytosol)
   Genes: g.207237.CDS.2435

2. biotin-[acetyl-CoA-carboxylase] ligase, irreversible
   Diphosphate + Biotinyl-5'-AMP → proton + ATP + Biotin  (cytosol)
   Genes: g.207237.CDS.2210

3. biotin-carboxyl-carrier-protein:carbon-dioxide ligase (ADP-forming)
   ATP + Bicarbonate + Holocarboxylase (biotin covalent bound to Lys residue of apoC) ⇌ proton + ADP + hydrogenphosphate + Carboxybiotin-carboxyl-carrier protein  (cytosol)
   Genes: g.207237.CDS.2210 and unknown genes

Genes: g.207237.CDS.2435, g.207237.CDS.2210